YL31 (AGStecher/OMM12-Resource): L-tryptophan degradation X (mammalian, via tryptamine)
Organism: Flavonifractor plautii
44 reactions and 3 genes.

reaction | equation | compartment | EC | gene rule | PMID
2,5-dioxopentanoate:NADP+ 5-oxidoreductase | H2O + NADP + 2,5-Dioxopentanoate <=> 2 H+ + 2-Oxoglutarate + NADPH | cytosol | 1.2.1.3, 1.1.1.70 | QQR07692_1 | -
Acetaldehyde:NAD+ oxidoreductase | H2O + NAD + Acetaldehyde => 2 H+ + NADH + Acetate | cytosol | 1.2.1.3, 1.1.1.70 | QQR07692_1 | -
3-aminopropanal:NAD+ oxidoreductase | 2 H+ + NADH + beta-Alanine <=> H2O + NAD + 3-Aminopropanal | cytosol | 1.2.1.3, 1.1.1.70 | QQR07692_1 | -
D-Glyceraldehyde:NAD+ oxidoreductase | H2O + NAD + D-Glyceraldehyde => 2 H+ + NADH + Glycerate | cytosol | 1.2.1.3, 1.1.1.70 | QQR07692_1 | -
4-Aminobutyraldehyde:NAD+ oxidoreductase | H2O + NADP + 4-Aminobutanal => 2 H+ + NADPH + GABA | cytosol | 1.2.1.3, 1.1.1.70 | QQR07692_1 | -
Tryptamine:oxygen oxidoreductase(deaminating)(flavin-containing) | H2O + O2 + Tryptamine => H2O2 + NH3 + Indoleacetaldehyde | cytosol | 1.4.3.4, 1.4.3.9 | QQR07207_1 | -
Indole-3-acetaldehyde:NAD+ oxidoreductase | H2O + NAD + Indoleacetaldehyde <=> 2 H+ + NADH + Indoleacetate | cytosol | 1.2.1.3, 1.1.1.70 | QQR07692_1 | -
indole-3-ethanol:NADP+ oxidoreductase | NADP + Tryptophol <=> H+ + NADPH + Indoleacetaldehyde | cytosol | 1.1.1.2 | QQR04639_1 | -
Tyramine:oxygen oxidoreductase(deaminating)(flavin-containing) | H2O + O2 + Tyramine => H2O2 + NH3 + 4-Hydroxyphenylacetaldehyde | cytosol | 1.4.3.4, 1.4.3.9 | QQR07207_1 | -
Aminoacetone:oxygen oxidoreductase(deaminating)(flavin-containing) | H2O + O2 + Aminoacetone => H2O2 + NH3 + 2-Oxopropanal | cytosol | 1.4.3.4, 1.4.3.9 | QQR07207_1 | -
ALDEHYDE DEHYDROGENASE | H2O + NAD + 2-Oxopropanal => 2 H+ + Pyruvate + NADH | cytosol | 1.2.1.3, 1.1.1.70 | QQR07692_1 | -
4-[(1R)-2-Amino-1-hydroxyethyl]-1,2-benzenediol:oxygen oxidoreductase(deaminating)(flavin-containing) | H2O + O2 + Arterenol => H2O2 + NH3 + 3,4-Dihydroxymandelaldehyde | cytosol | 1.4.3.4, 1.4.3.9 | QQR07207_1 | -
3,4-Dihydroxymandelaldehyde:NAD+ oxidoreductase | H2O + NAD + 3,4-Dihydroxymandelaldehyde <=> 2 H+ + NADH + Dihydroxymandelic acid | cytosol | 1.2.1.3, 1.1.1.70 | QQR07692_1 | -
4-aminobutanal:NAD+ 1-oxidoreductase | H2O + NAD + 4-Aminobutanal => 2 H+ + NADH + GABA | cytosol | 1.2.1.3, 1.1.1.70 | QQR07692_1 | -
Phenethylamine:oxygen oxidoreductase (deaminating) | H2O + O2 + Phenethylamine => H2O2 + NH3 + alpha-Tolualdehyde | cytosol | 1.4.3.4, 1.4.3.9 | QQR07207_1 | -
5-Hydroxytryptamine:oxygen oxidoreductase(deaminating)(flavin-containing) | H2O + O2 + Serotonin => H2O2 + NH3 + 5-Hydroxyindoleacetaldehyde | cytosol | 1.4.3.4, 1.4.3.9 | QQR07207_1 | -
5-Hydroxyindoleacetaldehyde:NAD+ oxidoreductase | H2O + NAD + 5-Hydroxyindoleacetaldehyde <=> 2 H+ + NADH + 5-Hydroxyindoleacetate | cytosol | 1.2.1.3, 1.1.1.70 | QQR07692_1 | -
4-[(1R)-1-Hydroxy-2-(methylamino)ethyl]-1,2-benzenediol:oxygen oxidoreductase(deaminating)(flavin-containing) | H2O + O2 + L-Adrenaline => H2O2 + Methanamine + 3,4-Dihydroxymandelaldehyde | cytosol | 1.4.3.4, 1.4.3.9 | QQR07207_1 | -
2-Propyn-1-al:NAD+ oxidoreductase | H2O + NAD + 2-Propyn-1-al <=> 2 H+ + NADH + Propynoate | cytosol | 1.2.1.3, 1.1.1.70 | QQR07692_1 | -
D-Glucuronolactone:NAD+ oxidoreductase | 2 H2O + NAD + Glucurone => 3 H+ + NADH + D-Glucarate | cytosol | 1.2.1.3, 1.1.1.70 | QQR07692_1 | -
4-Trimethylammoniobutanal:NAD+ 1-oxidoreductase | H2O + NAD + 4-Trimethylammoniobutanal <=> 2 H+ + NADH + gamma-butyrobetaine | cytosol | 1.2.1.3, 1.1.1.70 | QQR07692_1 | -
(S)-Methylmalonate semialdehyde:NAD+ oxidoreductase | H2O + NAD + 3-Oxo-2-methylpropanoate <=> 2 H+ + NADH + Methylmalonate | cytosol | 1.2.1.3, 1.1.1.70 | QQR07692_1 | -
N-Acetylputrescine:oxygen oxidoreductase(deaminating)(flavin-containing) | H2O + O2 + N-Acetylputrescine => H2O2 + NH3 + N4-Acetylaminobutanal | cytosol | 1.4.3.4, 1.4.3.9 | QQR07207_1 | -
N4-Acetylaminobutanal:NAD+ oxidoreductase | H2O + NAD + N4-Acetylaminobutanal <=> 2 H+ + NADH + 4-Acetamidobutanoate | cytosol | 1.2.1.3, 1.1.1.70 | QQR07692_1 | -
Imidazole acetaldehyde:NAD+ oxidoreductase | H2O + NAD + Imidazole acetaldehyde <=> 2 H+ + NADH + 4-Imidazoleacetate | cytosol | 1.2.1.3, 1.1.1.70 | QQR07692_1 | -
4-(2-Aminoethyl)-1,2-benzenediol:oxygen oxidoreductase(deaminating)(flavin-containing) | H2O + O2 + Dopamine => H2O2 + NH3 + Protocatechuatealdehyde | cytosol | 1.4.3.4, 1.4.3.9 | QQR07207_1 | -
3,4-Dihydroxyphenylacetaldehyde:NAD+ oxidoreductase | H2O + NAD + Protocatechuatealdehyde <=> 2 H+ + NADH + Homoprotocatechuate | cytosol | 1.2.1.3, 1.1.1.70 | QQR07692_1 | -
3alpha,7alpha-Dihydroxy-5beta-cholestan-26-al:NAD+ oxidoreductase | H2O + NAD + 3alpha,7alpha-Dihydroxy-5beta-cholestan-26-al <=> 2 H+ + NADH + 3alpha,7alpha-Dihydroxy-5beta-cholestanate | cytosol | 1.2.1.3, 1.1.1.70 | QQR07692_1 | -
N-Methylhistamine:oxygen oxidoreductase (deaminating) (copper-containing) | H2O + O2 + 3-Methylhistamine => H2O2 + NH3 + Methylimidazoleacetaldehyde | cytosol | 1.4.3.4, 1.4.3.9 | QQR07207_1 | -
3-Methoxytyramine:oxygen oxidoreductase (deaminating) (copper-containing) | H2O + O2 + 3-Methoxytyramine => H2O2 + NH3 + 3-Methoxy-4-hydroxyphenylacetaldehyde | cytosol | 1.4.3.4, 1.4.3.9 | QQR07207_1 | -
L-Normetanephrine:oxygen oxidoreductase (deaminating) (copper-containing) | H2O + O2 + L-Normetanephrine => H2O2 + NH3 + 3-Methoxy-4-hydroxyphenylglycolaldehyde | cytosol | 1.4.3.4, 1.4.3.9 | QQR07207_1 | -
3-Methoxy-4-hydroxyphenylglycolaldehyde:NAD+ oxidoreductase | H2O + NAD + 3-Methoxy-4-hydroxyphenylglycolaldehyde <=> 2 H+ + NADH + Vanillylmandelic acid | cytosol | 1.2.1.3, 1.1.1.70 | QQR07692_1 | -
L-Metanephrine:oxygen oxidoreductase (deaminating) (flavin-containing) | H2O + O2 + L-Metanephrine => H2O2 + Methanamine + 3-Methoxy-4-hydroxyphenylglycolaldehyde | cytosol | 1.4.3.4, 1.4.3.9 | QQR07207_1 | -
3-Hydroxykynurenamine:oxygen oxidoreductase(deaminating)(flavin-containing) | O2 + 3-Hydroxykynurenamine => H2O2 + NH3 + Quinoline-4,8-diol | cytosol | 1.4.3.4, 1.4.3.9 | QQR07207_1 | -
5-Hydroxykynurenamine:oxygen oxidoreductase(deaminating)(flavin-containing) | O2 + 5-Hydroxykynurenamine => H2O2 + NH3 + Quinoline-4,6-diol | cytosol | 1.4.3.4, 1.4.3.9 | QQR07207_1 | -
Chloroacetaldehyde:NAD+ oxidoreductase | H2O + NAD + 2-Chloroethanal <=> 2 H+ + NADH + Chloroacetic acid | cytosol | 1.2.1.3, 1.1.1.70 | QQR07692_1 | -
Aldehyde:NAD+ oxidoreductase | H2O + NAD + Perillaldehyde <=> 2 H+ + NADH + Perillic acid | cytosol | 1.2.1.3, 1.1.1.70 | QQR07692_1 | -
1-octanal dehydrogenase (NAD+) | H2O + NAD + octanal <=> 2 H+ + NADH + octanoate | cytosol | 1.2.1.3, 1.1.1.70 | QQR07692_1 | -
fatty aldehyde dehydrogenase | H2O + NAD + 1-Octanal <=> 2 H+ + NADH + octanoate | cytosol | 1.2.1.3, 1.1.1.70 | QQR07692_1 | -
didemethylcitalopram:oxygen oxidoreductase(deaminating)(flavin-containing) | H2O + O2 + Didemethylcitalopram => H2O2 + NH3 + Citalopram aldehyde | cytosol | 1.4.3.4, 1.4.3.9 | QQR07207_1 | -
Citalopram:oxygen oxidoreductase(deaminating)(flavin-containing) | H2O + O2 + Citalopram => H2O2 + Citalopram aldehyde + (CH3)2NH | cytosol | 1.4.3.4, 1.4.3.9 | QQR07207_1 | -
Demethylcitalopram:oxygen oxidoreductase(deaminating)(flavin-containing) | H2O + O2 + Demethylcitalopram => H2O2 + Methanamine + Citalopram aldehyde | cytosol | 1.4.3.4, 1.4.3.9 | QQR07207_1 | -
aldehyde dehydrogenase, putative / antiquitin, putative | H2O + NADP + Acetaldehyde => 2 H+ + NADPH + Acetate | cytosol | 1.2.1.3, 1.1.1.70 | QQR07692_1 | -
3-Butyn-1-al:NAD+ oxidoreductase | H2O + NAD + 3-Butyn-1-al <=> 2 H+ + NADH + 3-Butynoate | cytosol | 1.2.1.3, 1.1.1.70 | QQR07692_1 | -

Genes: QQR07692_1, QQR07207_1, QQR04639_1